# Cardiolipin Biosynthesis CL(i-12:0/a-13:0/i-15:0/i-18:0)[rac] (SMP0357086)

Organism: Homo sapiens
Category: Metabolite Pathway / Metabolic

## Summary
Cardiolipin (CL) is an important component of the inner mitochondrial membrane where it constitutes about 20% of the total lipid composition. It is essential for the optimal function of numerous enzymes that are involved in mitochondrial energy metabolism (Wikipedia). Cardiolipin biosynthesis occurs mainly in the mitochondria, but there also exists an alternative synthesis route for CDP-diacylglycerol that takes place in the endoplasmic reticulum. This second route may supplement this pathway. All membrane-localized enzymes are coloured dark green in the image. First, dihydroxyacetone phosphate (or glycerone phosphate) from glycolysis is used by the cytosolic enzyme glycerol-3-phosphate dehydrogenase [NAD(+)] to synthesize sn-glycerol 3-phosphate. Second, the mitochondrial outer membrane enzyme glycerol-3-phosphate acyltransferase esterifies an acyl-group to the sn-1 position of sn-glycerol 3-phosphate to form 1-acyl-sn-glycerol 3-phosphate (lysophosphatidic acid or LPA). Third, the enzyme 1-acyl-sn-glycerol-3-phosphate acyltransferase converts LPA into phosphatidic acid (PA or 1,2-diacyl-sn-glycerol 3-phosphate) by esterifying an acyl-group to the sn-2 position of the glycerol backbone. PA is then transferred to the inner mitochondrial membrane to continue cardiolipin synthesis. Fourth, magnesium-dependent phosphatidate cytidylyltransferase catalyzes the conversion of PA into CDP-diacylglycerol. Fifth, CDP-diacylglycerol--glycerol-3-phosphate 3-phosphatidyltransferase synthesizes phosphatidylglycerophosphate (PGP). Sixth, phosphatidylglycerophosphatase and protein-tyrosine phosphatase dephosphorylates PGP to form phosphatidylglycerol (PG). Last, cardiolipin synthase catalyzes the synthesis of cardiolipin by transferring a phosphatidyl group from a second CDP-diacylglycerol to PG. It requires a divalent metal cation cofactor.

## Proteins
Glycerol-3-phosphate dehydrogenase [NAD(+)], cytoplasmic (GPD1, P21695); 1-Acyl-sn-glycerol-3-phosphate acyltransferase epsilon (AGPAT5, Q9NUQ2); Phosphatidate cytidylyltransferase 2 (CDS2, O95674); CDP-diacylglycerol--glycerol-3-phosphate 3-phosphatidyltransferase, mitochondrial (PGS1, Q32NB8); Phosphatidylglycerophosphatase and protein-tyrosine phosphatase 1 (PTPMT1, Q8WUK0); Cardiolipin synthase (CRLS1, Q9UJA2); Glycerol-3-phosphate acyltransferase

## Genes in the diagram
GPAM

## Metabolites
Anteisotridecanoyl-CoA; CDP-DG(i-12:0/a-13:0); CDP-DG(i-15:0/i-18:0); Coenzyme A; Cytidine monophosphate; Cytidine triphosphate; Dihydroxyacetone phosphate; Glycerol 3-phosphate; Hydrogen Ion; Isododecanoyl-CoA; LysoPA(i-12:0/0:0); NAD; NADH; PA(i-12:0/a-13:0); PG(16:0/16:0); PGP(i-12:0/a-13:0); Phosphate; Pyrophosphate; Water

## Reactions among these elements
1. Dihydroxyacetone phosphate + NADH => Glycerol 3-phosphate + NAD; catalyst: Glycerol-3-phosphate dehydrogenase [NAD(+)], cytoplasmic (GPD1)
2. Isododecanoyl-CoA + Glycerol 3-phosphate => Coenzyme A + LysoPA(i-12:0/0:0); catalyst: Glycerol-3-phosphate acyltransferase (GPAM)
3. LysoPA(i-12:0/0:0) + Anteisotridecanoyl-CoA => PA(i-12:0/a-13:0) + Coenzyme A; catalyst: 1-Acyl-sn-glycerol-3-phosphate acyltransferase epsilon (AGPAT5)
4. Cytidine triphosphate + PA(i-12:0/a-13:0) => Pyrophosphate + CDP-DG(i-12:0/a-13:0); catalyst: Phosphatidate cytidylyltransferase 2 (CDS2)
5. CDP-DG(i-12:0/a-13:0) + Glycerol 3-phosphate => PGP(i-12:0/a-13:0) + Cytidine monophosphate; catalyst: CDP-diacylglycerol--glycerol-3-phosphate 3-phosphatidyltransferase, mitochondrial (PGS1)

## References
PMID 16678169, PMID 21173190, PMID 22409430, PMID 18238778, PMID 16460752, PMID 24549054, PMID 7772607, PMID 14702039, PMID 17974005